Atrazine degradation in Yersinia enterocolitica subsp. palearctica serotype O:9 / biotype 3 (strain 105.5R(r))
Subsystem of Path2Models BMID000000140565, a genome-scale metabolic model of Yersinia enterocolitica subsp. palearctica serotype O:9 / biotype 3 (strain 105.5R(r)). It holds 1 reaction and 3 genes.
The model assigns no subsystems; reactions are grouped by the KEGG pathway of their KEGG reaction, so a group may be only a fragment of its pathway. Arrows are two-way because the pipeline did not curate directions.

reaction | equation | compartment | EC | gene rule | PMID
MNXR5297_i: Urea amidohydrolase | 2 H(+) + urea + H2O ⇌ CO(2) + 2 NH4(+) | intracellular | 3.5.1.5 | YE105_C3129 or YE105_C3130 or YE105_C3131 | -